Vitamin B12 metabolism in Streptococcus agalactiae GB00174
Subsystem of AGORA2 Streptococcus agalactiae GB00174, a genome-scale metabolic model of Streptococcus agalactiae GB00174, version 2.01. It holds 10 reactions.

1. Cobinamide adenyltransferase (CBIAT), EC 2.5.1.17
   ATP + Cobinamide + H+ ⇌ Adenosyl cobinamide + triphosphate(5-)  (cytosol)
   MetaNetX MNXR81868

2. Adenosyl cobinamide kinase (ADOCBIK), EC 2.7.1.156
   Adenosyl cobinamide + ATP → Adenosyl cobinamide phosphate + ADP + H+  (cytosol)
   MetaNetX MNXR81559

3. Adenosyl cobinamide phosphate guanyltransferase (ACBIPGT), EC 2.7.1.156
   Adenosyl cobinamide phosphate + GTP + H+ → Adenosine-GDP-cobinamide + Diphosphate  (cytosol)
   MetaNetX MNXR356

4. Adenosylcobalamin 5-phosphate synthase (ADOCBLS), EC 3.1.3.73
   Adenosine-GDP-cobinamide + N1-(alpha-D-ribosyl)-5,6-dimethylbenzimidazole → Adenosylcobalamin + GMP + H+  (cytosol)
   MetaNetX MNXR81563

5. Oxygen Independent coproporphyrinogen-III oxidase (CPPPGO2), EC 1.3.99.22
   2 S-Adenosyl-L-methionine + Coproporphyrinogen III → 2 CO2 + 2 5-Deoxyadenosine + 2 L-methionine + Protoporphyrinogen IX  (cytosol)
   MetaNetX MNXR1273

6. protoporphyrinogen oxidase (anaerobic) (PPPGO3), EC 1.3.3.4
   3 Fumarate + Protoporphyrinogen IX → Protoporphyrin + 3 Succinate  (cytosol)
   MetaNetX MNXR69778

7. alpha-ribazole 5-phosphate phosphatase (RZ5PP), EC 3.1.3.-
   N1-(5-Phospho-alpha-D-ribosyl)-5,6-dimethylbenzimidazole + H2O → phosphate + N1-(alpha-D-ribosyl)-5,6-dimethylbenzimidazole  (cytosol)
   MetaNetX MNXR4671

8. uroporphyrinogen methyltransferase (UPP3MT), EC 2.1.1.107
   2 S-Adenosyl-L-methionine + Uroporphyrinogen III → 2 S-Adenosyl-L-homocysteine + dihydrosirohydrochlorin + H+  (cytosol)
   MetaNetX MNXR5286

9. sirohydrochlorin dehydrogenase (NAD) (SHCHD2), EC 1.3.1.76, 2.1.1.107
   dihydrosirohydrochlorin + NAD+ → H+ + NADH + sirohydrochlorin  (cytosol)
   MetaNetX MNXR69898

10. sirohydrochlorin ferrochelatase (SHCHF), EC 2.1.1.107, 1.3.1.76, 4.99.1.4
   Fe2+ + sirohydrochlorin → 3 H+ + Siroheme  (cytosol)
   MetaNetX MNXR69900